Glyoxylate and dicarboxylate metabolism in Phascolarctobacterium faecium (metagenomic species pangenome msp_0131)
Subsystem of Gut microbiome atlas model msp_0131, a genome-scale metabolic model of Phascolarctobacterium faecium (metagenomic species pangenome msp_0131). It holds 9 reactions.
The model file names no subsystems; reactions are grouped by the subsystem or pathway that their identifiers have in BiGG, VMH, KEGG or MetaCyc, so a group may be only a fragment of its pathway.

1. Formate:NAD+ oxidoreductase (rxn00371), EC 1.2.1.2
   NAD + Formate => NADH + CO2  (cytosol)

2. glycine synthase (rxn00908), EC 2.1.2.10
   NAD + Glycine + Tetrahydrofolate <=> NADH + CO2 + NH3 + 5-10-Methylenetetrahydrofolate  (cytosol)

3. glycolaldehyde:NAD+ oxidoreductase (rxn00979), EC 1.2.1.21
   H2O + NAD + Glycolaldehyde => NADH + 2 H+ + Glycolate  (cytosol)

4. (S)-2-Hydroxy-acid:oxygen 2-oxidoreductase (rxn00333), EC 1.1.3.15
   O2 + Glycolate => H2O2 + Glyoxalate  (cytosol)

5. Glycolate:NADP+ oxidoreductase (rxn00324), EC 1.1.1.79, 1.1.1.26
   NADPH + Glyoxalate + H+ => NADP + Glycolate  (cytosol)

6. Glycolate:NAD+ oxidoreductase (rxn00512), EC 1.1.1.26, 1.1.1.29
   NADH + Glyoxalate + H+ => NAD + Glycolate  (cytosol)

7. 2-Phosphoglycolate phosphohydrolase (rxn00980), EC 3.1.3.18
   H2O + 2-Phosphoglycolate => Phosphate + H+ + Glycolate  (cytosol)

8. (R)-3-Hydroxybutanoyl-CoA:NADP+ oxidoreductase (rxn01453), EC 1.1.1.36
   NADPH + H+ + Acetoacetyl-CoA => NADP + (R)-3-Hydroxybutanoyl-CoA  (cytosol)

9. L-Glutamate:ferredoxin oxidoreductase (transaminating) (rxn12822), EC 1.4.7.1
   2-Oxoglutarate + L-Glutamine + 2 H+ + 2 Reducedferredoxin => 2 L-Glutamate + 2 Oxidizedferredoxin  (cytosol)